One subsystem of EMBL GEMs Bacillus infantis NRRL B 14911, a genome-scale metabolic model of Bacillus infantis NRRL B 14911: 3 reactions and 5 genes.
The model file names no subsystems; reactions are grouped by the subsystem or pathway that their identifiers have in BiGG, VMH, KEGG or MetaCyc, so a group may be only a fragment of its pathway.

- D-Glyceraldehyde + H+ + Nicotinamide adenine dinucleotide phosphate - reduced => Glycerol + Nicotinamide adenine dinucleotide phosphate in the cytosol. Alcohol dehydrogenase  glycerol  NADP (EC 1.1.1.72), encoded by WP_035401720.1.
- ATP + Dihydroxyacetone => ADP + Dihydroxyacetone phosphate + H+ in the cytosol. Dihydroxyacetone kinase (EC 2.7.1.29), encoded by ACZZZ1_RS21530.
- D-Glyceraldehyde + H2O + Nicotinamide adenine dinucleotide => (R)-Glycerate + 2 H+ + Nicotinamide adenine dinucleotide - reduced in the cytosol. D-Glyceraldehyde dehydrogenase (EC 1.2.1.3), encoded by WP_009792320.1 or WP_009793243.1 or ACZZZ1_RS12335.

Subsystem: Glycerolipid metabolism